One subsystem of Rhodobacter_sphaeroides_metabolic_model_iRsp1095 (DanniD3/REI601M_lokaverkefni), a genome-scale metabolic model of Cereibacter sphaeroides: 3 reactions.

Boundary reactions, cytosol, leaves the system: 3,4,3',4'-Tetrahydrospirilloxanthin; Poly-beta-hydroxybutyrate; Amylose.

Subsystem: Demand reactions